maintenance in Arabidopsis thaliana
Subsystem of Arnold2014_WT_Cntl_Loopless (HAHerrmann/FluxSamplingCol0Fum2), a genome-scale metabolic model of Arabidopsis thaliana. It holds 3 reactions.

1. Maintenance (NGAM_c)
   ATP + H2O, water => H+, proton + Orthophosphate + ADP  (cytosol) Closed in the default model.

2. Maintenance (NGAM_h)
   ATP + H2O, water => ADP + H+, proton + Orthophosphate  (chloroplast) Closed in the default model.

3. Maintenance (NGAM_m)
   ATP + H2O, water => ADP + H+, proton + Orthophosphate  (mitochondrion) Closed in the default model.